One subsystem of Coproplasma_stercoravium_corn_gapFilled_adapted (ParkinsonLab/Chicken_microbiome), a genome-scale metabolic model of an organism or community that the file does not name: 3 reactions and 2 genes.

- 2-Oxoglutarate + L-Tryptophan ⇌ L-Glutamate + Indolepyruvate in the cytosol. L-Tryptophan:2-oxoglutarate aminotransferase (EC 2.6.1.1, 2.6.1.57, 2.6.1.27), encoded by k141_1394_638_1795 or k141_868_5774_6964. KEGG R00684; MetaNetX MNXR104947.
- 2-Oxoglutarate + L-Phenylalanine ⇌ L-Glutamate + Phenylpyruvate in the cytosol. L-Phenylalanine:2-oxoglutarate aminotransferase (EC 2.6.1.1, 2.6.1.57, 2.6.1.27), encoded by k141_1394_638_1795 or k141_868_5774_6964. MetaNetX MNXR102631.
- 2-Oxoglutarate + 5-Hydroxy-L-tryptophan ⇌ L-Glutamate + 5-Hydroxyindolepyruvate in the cytosol. 5-Hydroxy-L-tryptophan:2-oxoglutarate aminotransferase (EC 2.6.1.1, 2.6.1.57, 2.6.1.27), encoded by k141_1394_638_1795 or k141_868_5774_6964. MetaNetX MNXR107675.

Genes: k141_1394_638_1795, k141_868_5774_6964

Subsystem: L-phenylalanine degradation VI (Stickland reaction)